F_prausnitzii_A2165 (cumbof/muODE): inosine-5'-phosphate biosynthesis I
Organism: an organism or community that the file does not name
3 reactions and 2 genes.

1. N6-(1,2-dicarboxyethyl)AMP AMP-lyase (fumarate-forming) (rxn00800_c0), EC 4.3.2.2
   Adenylosuccinate <=> AMP + Fumarate  (cytosol)
   Genes: CP022479_1_713

2. 1-(5'-Phosphoribosyl)-5-amino-4-(N-succinocarboxamide)-imidazole AMP-lyase (rxn03136_c0), EC 4.3.2.2
   SAICAR <=> H+ + Fumarate + AICAR  (cytosol)
   Genes: CP022479_1_713

3. 1-(5-Phosphoribosyl)-5-amino-4-carboxyimidazole:L-aspartate ligase (ADP-forming) (rxn03147_c0), EC 6.3.2.6
   ATP + L-Aspartate + 5'-Phosphoribosyl-4-carboxy-5-aminoimidazole => Phosphate + H+ + ADP + SAICAR  (cytosol)
   Genes: CP022479_1_1250

Genes: CP022479_1_713, CP022479_1_1250